AGORA2 Escherichia coli KTE136: Fatty acid synthesis
Organism: Escherichia coli KTE136
132 reactions and 11 genes.

reaction | equation | compartment | EC | gene rule | PMID
EAR10M11x: 10-methyl-trans-undec-2-enoyl-ACPNAD+ oxidoreductase (A-specific) | 10-methyl-trans-undec-2-enoyl-ACP + H+ + NADH => 10-methyl-undecanoyl-ACP + NAD+ | cytosol | 1.3.1.9 | A1YO_RS13365 | -
3OAS10M11: 10-methyl-undecanoyl-ACPmalonyl-[acyl-carrier-protein] C-acyltransferase (decarboxylating) | 10-methyl-undecanoyl-ACP + H+ + Malonyl-[acyl-carrier protein] => 12-methyl-3-oxo-tridecanoyl-ACP + acyl carrier protein + CO2 | cytosol | 2.3.1.41 | A1YO_RS14220 and A1YO_RS14200 | -
3OAR12M13: 12-methyl-3-oxo-tridecanoyl-ACPNADP+ oxidoreductase | 12-methyl-3-oxo-tridecanoyl-ACP + H+ + NADPH <=> 12-methyl-3-hydroxy-tridecanoyl-ACP + NADP+ | cytosol | 1.1.1.100 | A1YO_RS14210 | -
FAS140ACPrev: Fatty-acyl-ACP synthase (n-C14:0ACP), reversed | acyl carrier protein + CO2 + H2O + Myristoyl-ACP (n-C14:0ACP) + 2 NADP+ => Dodecanoyl-ACP (n-C12:0ACP) + 3 H+ + Malonyl-[acyl-carrier protein] + 2 NADPH | cytosol | - | - | -
3OAS140: 3-oxoacyl-[acyl-carrier-protein] synthase (n-C14:0) | Dodecanoyl-ACP (n-C12:0ACP) + H+ + Malonyl-[acyl-carrier protein] => 3-Oxotetradecanoyl-[acyl-carrier protein] + acyl carrier protein + CO2 | cytosol | 2.3.1.41 | (A1YO_RS14200 and A1YO_RS14220) or A1YO_RS08665 | -
3OAR140: 3-oxoacyl-[acyl-carrier-protein] reductase (n-C14:0) | 3-Oxotetradecanoyl-[acyl-carrier protein] + H+ + NADPH <=> (R)-3-Hydroxytetradecanoyl-[acyl-carrier protein] + NADP+ | cytosol | 1.1.1.100 | A1YO_RS14210 | -
3HAD140: 3-hydroxyacyl-[acyl-carrier-protein] dehydratase (n-C14:0) | (R)-3-Hydroxytetradecanoyl-[acyl-carrier protein] => H2O + trans-Tetradec-2-enoyl-[acyl-carrier protein] | cytosol | 4.2.1.59 | - | -
EAR140x: enoyl-[acyl-carrier-protein] reductase (NADH) (n-C14:0) | H+ + NADH + trans-Tetradec-2-enoyl-[acyl-carrier protein] => Myristoyl-ACP (n-C14:0ACP) + NAD+ | cytosol | 1.3.1.9 | A1YO_RS13365 | -
3OAS160: 3-oxoacyl-[acyl-carrier-protein] synthase (n-C16:0) | H+ + Malonyl-[acyl-carrier protein] + Myristoyl-ACP (n-C14:0ACP) => 3-Oxohexadecanoyl-[acyl-carrier protein] + acyl carrier protein + CO2 | cytosol | 2.3.1.41 | (A1YO_RS14220 and A1YO_RS14200) or A1YO_RS08665 | -
3OAR160: 3-oxoacyl-[acyl-carrier-protein] reductase (n-C16:0) | 3-Oxohexadecanoyl-[acyl-carrier protein] + H+ + NADPH <=> R-3-hydroxypalmitoyl-[acyl-carrier protein] + NADP+ | cytosol | 1.1.1.100 | A1YO_RS14210 | -
3HAD160: 3-hydroxyacyl-[acyl-carrier-protein] dehydratase (n-C16:0) | R-3-hydroxypalmitoyl-[acyl-carrier protein] => H2O + trans-Hexadec-2-enoyl-[acyl-carrier protein] | cytosol | 4.2.1.59 | - | -
EAR160x: enoyl-[acyl-carrier-protein] reductase (NADH) (n-C16:0) | H+ + NADH + trans-Hexadec-2-enoyl-[acyl-carrier protein] => NAD+ + Palmitoyl-ACP (n-C16:0ACP) | cytosol | 1.3.1.9 | A1YO_RS13365 | -
3OAS180: 3-oxoacyl-[acyl-carrier-protein] synthase (n-C18:0) | H+ + Malonyl-[acyl-carrier protein] + Palmitoyl-ACP (n-C16:0ACP) => 3-Oxooctadecanoyl-[acyl-carrier protein] + acyl carrier protein + CO2 | cytosol | 2.3.1.41 | A1YO_RS14200 and A1YO_RS14220 | -
3OAR180: 3-oxoacyl-[acyl-carrier-protein] reductase (n-C18:0) | 3-Oxooctadecanoyl-[acyl-carrier protein] + H+ + NADPH <=> (R)-3-Hydroxyoctadecanoyl-[acyl-carrier protein] + NADP+ | cytosol | 1.1.1.100 | A1YO_RS14210 | -
3HAD180: 3-hydroxyacyl-[acyl-carrier-protein] dehydratase (n-C18:0) | (R)-3-Hydroxyoctadecanoyl-[acyl-carrier protein] => H2O + trans-octadec-2-enoyl-[acyl-carrier protein] | cytosol | 4.2.1.59 | - | -
EAR180x: enoyl-[acyl-carrier-protein] reductase (NADH) (n-C18:0) | H+ + NADH + trans-octadec-2-enoyl-[acyl-carrier protein] => NAD+ + Octadecanoyl-ACP (n-C18:0ACP) | cytosol | 1.3.1.9 | A1YO_RS13365 | -
3OAS100: 3-oxoacyl-[acyl-carrier-protein] synthase (n-C10:0) | H+ + Malonyl-[acyl-carrier protein] + Octanoyl-ACP (n-C8:0ACP) => 3-Oxodecanoyl-[acyl-carrier protein] + acyl carrier protein + CO2 | cytosol | 2.3.1.41 | (A1YO_RS14220 and A1YO_RS14200) or A1YO_RS08665 | -
3OAR100: 3-oxoacyl-[acyl-carrier-protein] reductase (n-C10:0) | 3-Oxodecanoyl-[acyl-carrier protein] + H+ + NADPH <=> (R)-3-Hydroxydecanoyl-[acyl-carrier protein] + NADP+ | cytosol | 1.1.1.100 | A1YO_RS14210 | -
3HAD100: 3-hydroxyacyl-[acyl-carrier-protein] dehydratase (n-C10:0) | (R)-3-Hydroxydecanoyl-[acyl-carrier protein] => H2O + trans-Dec-2-enoyl-[acyl-carrier protein] | cytosol | 4.2.1.59 | - | -
EAR100x: enoyl-[acyl-carrier-protein] reductase (NADH) (n-C10:0) | H+ + NADH + trans-Dec-2-enoyl-[acyl-carrier protein] => Decanoyl-ACP (n-C10:0ACP) + NAD+ | cytosol | 1.3.1.9 | A1YO_RS13365 | -
3OAS120: 3-oxoacyl-[acyl-carrier-protein] synthase (n-C12:0) | Decanoyl-ACP (n-C10:0ACP) + H+ + Malonyl-[acyl-carrier protein] => 3-Oxododecanoyl-[acyl-carrier protein] + acyl carrier protein + CO2 | cytosol | 2.3.1.41 | (A1YO_RS14200 and A1YO_RS14220) or A1YO_RS08665 | -
3OAR120: 3-oxoacyl-[acyl-carrier-protein] reductase (n-C12:0) | 3-Oxododecanoyl-[acyl-carrier protein] + H+ + NADPH <=> (R)-3-Hydroxydodecanoyl-[acyl-carrier protein] + NADP+ | cytosol | 1.1.1.100 | A1YO_RS14210 | -
3HAD120: 3-hydroxyacyl-[acyl-carrier-protein] dehydratase (n-C12:0) | (R)-3-Hydroxydodecanoyl-[acyl-carrier protein] => H2O + trans-Dodec-2-enoyl-[acyl-carrier protein] | cytosol | 4.2.1.59 | - | -
EAR120x: enoyl-[acyl-carrier-protein] reductase (NADH) (n-C12:0) | H+ + NADH + trans-Dodec-2-enoyl-[acyl-carrier protein] => Dodecanoyl-ACP (n-C12:0ACP) + NAD+ | cytosol | 1.3.1.9 | A1YO_RS13365 | -
3OAS10M12: 10-methyl-dodecanoyl-ACPmalonyl-[acyl-carrier-protein] C-acyltransferase (decarboxylating) | 10-methyl-dodecanoyl-ACP + H+ + Malonyl-[acyl-carrier protein] => 12-methyl-3-oxo-tetra-decanoyl-ACP + acyl carrier protein + CO2 | cytosol | 2.3.1.41 | A1YO_RS14220 and A1YO_RS14200 | -
3OAR12M14: 12-methyl-3-oxo-tetra-decanoyl-ACPNADP+ oxidoreductase | 12-methyl-3-oxo-tetra-decanoyl-ACP + H+ + NADPH <=> 12-methyl-3-hydroxy-tetra-decanoyl-ACP + NADP+ | cytosol | 1.1.1.100 | A1YO_RS14210 | -
3HAD12M14: 12-methyl-3-hydroxy-tetra-decanoyl-ACP hydro-lyase | 12-methyl-3-hydroxy-tetra-decanoyl-ACP => 12-methyl-trans-tetra-dec-2-enoyl-ACP + H2O | cytosol | 4.2.1.59 | - | -
EAR12M14x: 12-methyl-trans-tetra-dec-2-enoyl-ACPNAD+ oxidoreductase (A-specific) | 12-methyl-trans-tetra-dec-2-enoyl-ACP + H+ + NADH => 12-methyl-tetra-decanoyl-ACP + NAD+ | cytosol | 1.3.1.9 | A1YO_RS13365 | -
3OAS12M14: 12-methyl-tetra-decanoyl-ACPmalonyl-[acyl-carrier-protein] C-acyltransferase (decarboxylating) | 12-methyl-tetra-decanoyl-ACP + H+ + Malonyl-[acyl-carrier protein] => 14-methyl-3-oxo-hexa-decanoyl-ACP + acyl carrier protein + CO2 | cytosol | 2.3.1.41 | A1YO_RS14200 and A1YO_RS14220 | -
3OAR14M16: 14-methyl-3-oxo-hexa-decanoyl-ACPNADP+ oxidoreductase | 14-methyl-3-oxo-hexa-decanoyl-ACP + H+ + NADPH <=> 14-methyl-3-hydroxy-hexa-decanoyl-ACP + NADP+ | cytosol | 1.1.1.100 | A1YO_RS14210 | -
3HAD14M16: 14-methyl-3-hydroxy-hexa-decanoyl-ACP hydro-lyase | 14-methyl-3-hydroxy-hexa-decanoyl-ACP => 14-methyl-trans-hexa-dec-2-enoyl-ACP + H2O | cytosol | 4.2.1.59 | - | -
EAR14M16x: 14-methyl-trans-hexa-dec-2-enoyl-ACPNAD+ oxidoreductase (A-specific) | 14-methyl-trans-hexa-dec-2-enoyl-ACP + H+ + NADH => 14-methyl-hexa-decanoyl-ACP + NAD+ | cytosol | 1.3.1.9 | A1YO_RS13365 | -
3OAS11M12: 11-methyl-dodecanoyl-ACPmalonyl-[acyl-carrier-protein] C-acyltransferase (decarboxylating) | 11-methyl-dodecanoyl-ACP + H+ + Malonyl-[acyl-carrier protein] => 13-methyl-3-oxo-tetra-decanoyl-ACP + acyl carrier protein + CO2 | cytosol | 2.3.1.41 | A1YO_RS14200 and A1YO_RS14220 | -
3OAR13M14: 13-methyl-3-oxo-tetra-decanoyl-ACPNADP+ oxidoreductase | 13-methyl-3-oxo-tetra-decanoyl-ACP + H+ + NADPH <=> 13-methyl-3-hydroxy-tetra-decanoyl-ACP + NADP+ | cytosol | 1.1.1.100 | A1YO_RS14210 | -
3HAD13M14: 13-methyl-3-hydroxy-tetra-decanoyl-ACP hydro-lyase | 13-methyl-3-hydroxy-tetra-decanoyl-ACP => 13-methyl-trans-tetra-dec-2-enoyl-ACP + H2O | cytosol | 4.2.1.59 | - | -
EAR13M14x: 13-methyl-trans-tetra-dec-2-enoyl-ACPNAD+ oxidoreductase (A-specific) | 13-methyl-trans-tetra-dec-2-enoyl-ACP + H+ + NADH => 13-methyl-tetra-decanoyl-ACP + NAD+ | cytosol | 1.3.1.9 | A1YO_RS13365 | -
3OAS13M14: 13-methyl-tetra-decanoyl-ACPmalonyl-[acyl-carrier-protein] C-acyltransferase (decarboxylating) | 13-methyl-tetra-decanoyl-ACP + H+ + Malonyl-[acyl-carrier protein] => 15-methyl-3-oxo-hexa-decanoyl-ACP + acyl carrier protein + CO2 | cytosol | 2.3.1.41 | A1YO_RS14200 and A1YO_RS14220 | -
3OAR15M16: 15-methyl-3-oxo-hexa-decanoyl-ACPNADP+ oxidoreductase | 15-methyl-3-oxo-hexa-decanoyl-ACP + H+ + NADPH <=> 15-methyl-3-hydroxy-hexa-decanoyl-ACP + NADP+ | cytosol | 1.1.1.100 | A1YO_RS14210 | -
3HAD15M16: 15-methyl-3-hydroxy-hexa-decanoyl-ACP hydro-lyase | 15-methyl-3-hydroxy-hexa-decanoyl-ACP => 15-methyl-trans-hexa-dec-2-enoyl-ACP + H2O | cytosol | 4.2.1.59 | - | -
EAR15M16x: 15-methyl-trans-hexa-dec-2-enoyl-ACPNAD+ oxidoreductase (A-specific) | 15-methyl-trans-hexa-dec-2-enoyl-ACP + H+ + NADH => 15-methyl-hexa-decanoyl-ACP + NAD+ | cytosol | 1.3.1.9 | A1YO_RS13365 | -
3OAS12M13: 12-methyl-tridecanoyl-ACPmalonyl-[acyl-carrier-protein] C-acyltransferase (decarboxylating) | 12-methyl-tridecanoyl-ACP + H+ + Malonyl-[acyl-carrier protein] => 14-methyl-3-oxo-pentadecanoyl-ACP + acyl carrier protein + CO2 | cytosol | 2.3.1.41 | A1YO_RS14220 and A1YO_RS14200 | -
3OAR14M15: 14-methyl-3-oxo-pentadecanoyl-ACPNADP+ oxidoreductase | 14-methyl-3-oxo-pentadecanoyl-ACP + H+ + NADPH <=> 14-methyl-3-hydroxy-pentadecanoyl-ACP + NADP+ | cytosol | 1.1.1.100 | A1YO_RS14210 | -
3OAS2M3: 2-methylpropionyl-ACPmalonyl-[acyl-carrier-protein] C-acyltransferase (decarboxylating) | 2-methylpropionyl-ACP,isobutyryl-ACP + H+ + Malonyl-[acyl-carrier protein] => 4-methyl-3-oxo-pentanoyl-ACP + acyl carrier protein + CO2 | cytosol | 2.3.1.41 | A1YO_RS14220 and A1YO_RS14200 | -
3OAR4M5: 4-methyl-3-oxo-pentanoyl-ACPNADP+ oxidoreductase | 4-methyl-3-oxo-pentanoyl-ACP + H+ + NADPH <=> 4-methyl-3-hydroxy-pentanoyl-ACP + NADP+ | cytosol | 1.1.1.100 | A1YO_RS14210 | -
3OAS3M4: 3-methylbutanoyl-ACPmalonyl-[acyl-carrier-protein] C-acyltransferase (decarboxylating) | 3-methylbutanoyl-ACP,isovaleryl-ACP + H+ + Malonyl-[acyl-carrier protein] => 5-methyl-3-oxo-hexanoyl-ACP + acyl carrier protein + CO2 | cytosol | 2.3.1.41 | A1YO_RS14200 and A1YO_RS14220 | -
3OAR5M6: 5-methyl-3-oxo-hexanoyl-ACPNADP+ oxidoreductase | 5-methyl-3-oxo-hexanoyl-ACP + H+ + NADPH <=> 5-methyl-3-hydroxy-hexanoyl-ACP + NADP+ | cytosol | 1.1.1.100 | A1YO_RS14210 | -
3HAD5M6: 5-methyl-3-hydroxy-hexanoyl-ACP hydro-lyase | 5-methyl-3-hydroxy-hexanoyl-ACP => 5-methyl-trans-hex-2-enoyl-ACP + H2O | cytosol | 4.2.1.59 | - | -
EAR5M6x: 5-methyl-trans-hex-2-enoyl-ACPNAD+ oxidoreductase (A-specific) | 5-methyl-trans-hex-2-enoyl-ACP + H+ + NADH => 5-methyl-hexanoyl-ACP + NAD+ | cytosol | 1.3.1.9 | A1YO_RS13365 | -
3OAS5M6: 5-methyl-hexanoyl-ACPmalonyl-[acyl-carrier-protein] C-acyltransferase (decarboxylating) | 5-methyl-hexanoyl-ACP + H+ + Malonyl-[acyl-carrier protein] => 7-methyl-3-oxo-octanoyl-ACP + acyl carrier protein + CO2 | cytosol | 2.3.1.41 | A1YO_RS14200 and A1YO_RS14220 | -
3OAR7M8: 7-methyl-3-oxo-octanoyl-ACPNADP+ oxidoreductase | 7-methyl-3-oxo-octanoyl-ACP + H+ + NADPH <=> 7-methyl-3-hydroxy-octanoyl-ACP + NADP+ | cytosol | 1.1.1.100 | A1YO_RS14210 | -
3HAD7M8: 7-methyl-3-hydroxy-octanoyl-ACP hydro-lyase | 7-methyl-3-hydroxy-octanoyl-ACP => 7-methyl-trans-oct-2-enoyl-ACP + H2O | cytosol | 4.2.1.59 | - | -
EAR7M8x: 7-methyl-trans-oct-2-enoyl-ACPNAD+ oxidoreductase (A-specific) | 7-methyl-trans-oct-2-enoyl-ACP + H+ + NADH => 7-methyl-octanoyl-ACP + NAD+ | cytosol | 1.3.1.9 | A1YO_RS13365 | -
3OAS7M8: 7-methyl-octanoyl-ACPmalonyl-[acyl-carrier-protein] C-acyltransferase (decarboxylating) | 7-methyl-octanoyl-ACP + H+ + Malonyl-[acyl-carrier protein] => 9-methyl-3-oxo-decanoyl-ACP + acyl carrier protein + CO2 | cytosol | 2.3.1.41 | A1YO_RS14220 and A1YO_RS14200 | -
3OAR9M10: 9-methyl-3-oxo-decanoyl-ACPNADP+ oxidoreductase | 9-methyl-3-oxo-decanoyl-ACP + H+ + NADPH <=> 9-methyl-3-hydroxy-decanoyl-ACP + NADP+ | cytosol | 1.1.1.100 | A1YO_RS14210 | -
3HAD9M10: 9-methyl-3-hydroxy-decanoyl-ACP hydro-lyase | 9-methyl-3-hydroxy-decanoyl-ACP => 9-methyl-trans-dec-2-enoyl-ACP + H2O | cytosol | 4.2.1.59 | - | -
EAR9M10x: 9-methyl-trans-dec-2-enoyl-ACPNAD+ oxidoreductase (A-specific) | 9-methyl-trans-dec-2-enoyl-ACP + H+ + NADH => 9-methyl-decanoyl-ACP + NAD+ | cytosol | 1.3.1.9 | A1YO_RS13365 | -
3OAS9M10: 9-methyl-decanoyl-ACPmalonyl-[acyl-carrier-protein] C-acyltransferase (decarboxylating) | 9-methyl-decanoyl-ACP + H+ + Malonyl-[acyl-carrier protein] => 11-methyl-3-oxo-dodecanoyl-ACP + acyl carrier protein + CO2 | cytosol | 2.3.1.41 | A1YO_RS14200 and A1YO_RS14220 | -
3OAR11M12: 11-methyl-3-oxo-dodecanoyl-ACPNADP+ oxidoreductase | 11-methyl-3-oxo-dodecanoyl-ACP + H+ + NADPH <=> 11-methyl-3-hydroxy-dodecanoyl-ACP + NADP+ | cytosol | 1.1.1.100 | A1YO_RS14210 | -
3HAD11M12: 11-methyl-3-hydroxy-dodecanoyl-ACP hydro-lyase | 11-methyl-3-hydroxy-dodecanoyl-ACP => 11-methyl-trans-dodec-2-enoyl-ACP + H2O | cytosol | 4.2.1.59 | - | -
EAR11M12x: 11-methyl-trans-dodec-2-enoyl-ACPNAD+ oxidoreductase (A-specific) | 11-methyl-trans-dodec-2-enoyl-ACP + H+ + NADH => 11-methyl-dodecanoyl-ACP + NAD+ | cytosol | 1.3.1.9 | A1YO_RS13365 | -
3OAS4M3O6: 4-methyl-3-oxo-hexanoyl-ACPmalonyl-[acyl-carrier-protein] C-acyltransferase (decarboxylating) | 2-methylbutanoyl-ACP,2-methylbutyryl-ACP + H+ + Malonyl-[acyl-carrier protein] => 4-methyl-3-oxo-hexanoyl-ACP + acyl carrier protein + CO2 | cytosol | 2.3.1.41 | A1YO_RS14220 and A1YO_RS14200 | -
3OAR4M6: 4-methyl-3-oxo-hexanoyl-ACPNADP+ oxidoreductase | 4-methyl-3-oxo-hexanoyl-ACP + H+ + NADPH <=> 4-methyl-3-hydroxy-hexanoyl-ACP + NADP+ | cytosol | 1.1.1.100 | A1YO_RS14210 | -
3HAD4M6: 4-methyl-3-hydroxy-hexanoyl-ACP hydro-lyase | 4-methyl-3-hydroxy-hexanoyl-ACP => 4-methyl-trans-hex-2-enoyl-ACP + H2O | cytosol | 4.2.1.59 | - | -
EAR4M6x: 4-methyl-trans-hex-2-enoyl-ACPNAD+ oxidoreductase (A-specific) | 4-methyl-trans-hex-2-enoyl-ACP + H+ + NADH => 4-methyl-hexanoyl-ACP + NAD+ | cytosol | 1.3.1.9 | A1YO_RS13365 | -
3OAS4M6: 4-methyl-hexanoyl-ACPmalonyl-[acyl-carrier-protein] C-acyltransferase (decarboxylating) | 4-methyl-hexanoyl-ACP + H+ + Malonyl-[acyl-carrier protein] => 6-methyl-3-oxo-octanoyl-ACP + acyl carrier protein + CO2 | cytosol | 2.3.1.41 | A1YO_RS14200 and A1YO_RS14220 | -
3OAR6M8: 6-methyl-3-oxo-octanoyl-ACPNADP+ oxidoreductase | 6-methyl-3-oxo-octanoyl-ACP + H+ + NADPH <=> 6-methyl-3-hydroxy-octanoyl-ACP + NADP+ | cytosol | 1.1.1.100 | A1YO_RS14210 | -
3HAD6M8: 6-methyl-3-hydroxy-octanoyl-ACP hydro-lyase | 6-methyl-3-hydroxy-octanoyl-ACP => 6-methyl-trans-oct-2-enoyl-ACP + H2O | cytosol | 4.2.1.59 | - | -
EAR6M8x: 6-methyl-trans-oct-2-enoyl-ACPNAD+ oxidoreductase (A-specific) | 6-methyl-trans-oct-2-enoyl-ACP + H+ + NADH => 6-methyl-octanoyl-ACP + NAD+ | cytosol | 1.3.1.9 | A1YO_RS13365 | -
3OAS6M8: 6-methyl-octanoyl-ACPmalonyl-[acyl-carrier-protein] C-acyltransferase (decarboxylating) | 6-methyl-octanoyl-ACP + H+ + Malonyl-[acyl-carrier protein] => 8-methyl-3-oxo-decanoyl-ACP + acyl carrier protein + CO2 | cytosol | 2.3.1.41 | A1YO_RS14220 and A1YO_RS14200 | -
3OAR8M10: 8-methyl-3-oxo-decanoyl-ACPNADP+ oxidoreductase | 8-methyl-3-oxo-decanoyl-ACP + H+ + NADPH <=> 8-methyl-3-hydroxy-decanoyl-ACP + NADP+ | cytosol | 1.1.1.100 | A1YO_RS14210 | -
3HAD8M10: 8-methyl-3-hydroxy-decanoyl-ACP hydro-lyase | 8-methyl-3-hydroxy-decanoyl-ACP => 8-methyl-trans-dec-2-enoyl-ACP + H2O | cytosol | 4.2.1.59 | - | -
EAR8M10x: 8-methyl-trans-dec-2-enoyl-ACPNAD+ oxidoreductase (A-specific) | 8-methyl-trans-dec-2-enoyl-ACP + H+ + NADH => 8-methyl-decanoyl-ACP + NAD+ | cytosol | 1.3.1.9 | A1YO_RS13365 | -
3OAS8M10: 8-methyl-decanoyl-ACPmalonyl-[acyl-carrier-protein] C-acyltransferase (decarboxylating) | 8-methyl-decanoyl-ACP + H+ + Malonyl-[acyl-carrier protein] => 10-methyl-3-oxo-dodecanoyl-ACP + acyl carrier protein + CO2 | cytosol | 2.3.1.41 | A1YO_RS14200 and A1YO_RS14220 | -
3OAR10M12: 10-methyl-3-oxo-dodecanoyl-ACPNADP+ oxidoreductase | 10-methyl-3-oxo-dodecanoyl-ACP + H+ + NADPH <=> 10-methyl-3-hydroxy-dodecanoyl-ACP + NADP+ | cytosol | 1.1.1.100 | A1YO_RS14210 | -
3HAD10M12: 10-methyl-3-hydroxy-dodecanoyl-ACP hydro-lyase | 10-methyl-3-hydroxy-dodecanoyl-ACP => 10-methyl-trans-dodec-2-enoyl-ACP + H2O | cytosol | 4.2.1.59 | - | -
EAR10M12x: 10-methyl-trans-dodec-2-enoyl-ACPNAD+ oxidoreductase (A-specific) | 10-methyl-trans-dodec-2-enoyl-ACP + H+ + NADH => 10-methyl-dodecanoyl-ACP + NAD+ | cytosol | 1.3.1.9 | A1YO_RS13365 | -
3OAS4M5: 4-methyl-pentanoyl-ACPmalonyl-[acyl-carrier-protein] C-acyltransferase (decarboxylating) | 4-methyl-pentanoyl-ACP + H+ + Malonyl-[acyl-carrier protein] => 6-methyl-3-oxo-heptanoyl-ACP + acyl carrier protein + CO2 | cytosol | 2.3.1.41 | A1YO_RS14220 and A1YO_RS14200 | -
3OAR6M7: 6-methyl-3-oxo-heptanoyl-ACPNADP+ oxidoreductase | 6-methyl-3-oxo-heptanoyl-ACP + H+ + NADPH <=> 6-methyl-3-hydroxy-heptanoyl-ACP + NADP+ | cytosol | 1.1.1.100 | A1YO_RS14210 | -
3OAS60: 3-oxoacyl-[acyl-carrier-protein] synthase (n-C6:0) | Butyryl-ACP (n-C4:0ACP) + H+ + Malonyl-[acyl-carrier protein] => 3-Oxohexanoyl-[acyl-carrier protein] + acyl carrier protein + CO2 | cytosol | 2.3.1.41 | (A1YO_RS14220 and A1YO_RS14200) or A1YO_RS08665 | -
3OAR60: 3-oxoacyl-[acyl-carrier-protein] reductase (n-C6:0) | 3-Oxohexanoyl-[acyl-carrier protein] + H+ + NADPH <=> (R)-3-Hydroxyhexanoyl-[acyl-carrier protein] + NADP+ | cytosol | 1.1.1.100 | A1YO_RS14210 | -
3HAD60: 3-hydroxyacyl-[acyl-carrier-protein] dehydratase (n-C6:0) | (R)-3-Hydroxyhexanoyl-[acyl-carrier protein] => H2O + trans-Hex-2-enoyl-[acyl-carrier protein] | cytosol | 4.2.1.59 | - | -
EAR60x: enoyl-[acyl-carrier-protein] reductase (NADH) (n-C6:0) | H+ + NADH + trans-Hex-2-enoyl-[acyl-carrier protein] => Hexanoyl-ACP (n-C6:0ACP) + NAD+ | cytosol | 1.3.1.9 | A1YO_RS13365 | -
3OAS80: 3-oxoacyl-[acyl-carrier-protein] synthase (n-C8:0) | H+ + Hexanoyl-ACP (n-C6:0ACP) + Malonyl-[acyl-carrier protein] => 3-Oxooctanoyl-[acyl-carrier protein] + acyl carrier protein + CO2 | cytosol | 2.3.1.41 | (A1YO_RS14200 and A1YO_RS14220) or A1YO_RS08665 | -
3OAR80: 3-oxoacyl-[acyl-carrier-protein] reductase (n-C8:0) | 3-Oxooctanoyl-[acyl-carrier protein] + H+ + NADPH <=> (R)-3-Hydroxyoctanoyl-[acyl-carrier protein] + NADP+ | cytosol | 1.1.1.100 | A1YO_RS14210 | -
3HAD80: 3-hydroxyacyl-[acyl-carrier-protein] dehydratase (n-C8:0) | (R)-3-Hydroxyoctanoyl-[acyl-carrier protein] => H2O + trans-Oct-2-enoyl-[acyl-carrier protein] | cytosol | 4.2.1.59 | - | -
EAR80x: enoyl-[acyl-carrier-protein] reductase (NADH) (n-C8:0) | H+ + NADH + trans-Oct-2-enoyl-[acyl-carrier protein] => NAD+ + Octanoyl-ACP (n-C8:0ACP) | cytosol | 1.3.1.9 | A1YO_RS13365 | -
3OAS6M7: 6-methyl-heptanoyl-ACPmalonyl-[acyl-carrier-protein] C-acyltransferase (decarboxylating) | 6-methyl-heptanoyl-ACP + H+ + Malonyl-[acyl-carrier protein] => 8-methyl-3-oxo-nonanoyl-ACP + acyl carrier protein + CO2 | cytosol | 2.3.1.41 | A1YO_RS14200 and A1YO_RS14220 | -
3OAR8M9: 8-methyl-3-oxo-nonanoyl-ACPNADP+ oxidoreductase | 8-methyl-3-oxo-nonanoyl-ACP + H+ + NADPH <=> 8-methyl-3-hydroxy-nonanoyl-ACP + NADP+ | cytosol | 1.1.1.100 | A1YO_RS14210 | -
3OAS8M9: 8-methyl-nonanoyl-ACPmalonyl-[acyl-carrier-protein] C-acyltransferase (decarboxylating) | 8-methyl-nonanoyl-ACP + H+ + Malonyl-[acyl-carrier protein] => 10-methyl-3-oxo-undecanoyl-ACP + acyl carrier protein + CO2 | cytosol | 2.3.1.41 | A1YO_RS14220 and A1YO_RS14200 | -
3OAR10M11: 10-methyl-3-oxo-undecanoyl-ACPNADP+ oxidoreductase | 10-methyl-3-oxo-undecanoyl-ACP + H+ + NADPH <=> 10-methyl-3-hydroxy-undecanoyl-ACP + NADP+ | cytosol | 1.1.1.100 | A1YO_RS14210 | -
KAS14: beta-ketoacyl-ACP synthase | Acetyl-ACP + H+ + Malonyl-[acyl-carrier protein] => acyl carrier protein + Acetoacetyl-ACP + CO2 | cytosol | 2.3.1.41 | (A1YO_RS14200 and A1YO_RS14220) or A1YO_RS08665 | -
3OAR40: 3-oxoacyl-[acyl-carrier-protein] reductase (n-C4:0) | Acetoacetyl-ACP + H+ + NADPH <=> (3R)-3-Hydroxyacyl-[acyl-carrier protein] + NADP+ | cytosol | 1.1.1.100 | A1YO_RS14210 | -
3HAD40: 3-hydroxyacyl-[acyl-carrier-protein] dehydratase (n-C4:0) | (3R)-3-Hydroxyacyl-[acyl-carrier protein] => But-2-enoyl-[acyl-carrier protein] + H2O | cytosol | 4.2.1.59 | - | -
EAR40x: enoyl-[acyl-carrier-protein] reductase (NADH) (n-C4:0) | But-2-enoyl-[acyl-carrier protein] + H+ + NADH => Butyryl-ACP (n-C4:0ACP) + NAD+ | cytosol | 1.3.1.9 | A1YO_RS13365 | -
EAR12M13x: 12-methyl-trans-tridec-2-enoyl-ACPNAD+ oxidoreductase (A-specific) | 12-methyl-trans-tridec-2-enoyl-ACP + H+ + NADH => 12-methyl-tridecanoyl-ACP + NAD+ | cytosol | 1.3.1.9 | A1YO_RS13365 | -
EAR14M15x: 14-methyl-trans-pentadec-2-enoyl-ACPNAD+ oxidoreductase (A-specific) | 14-methyl-trans-pentadec-2-enoyl-ACP + H+ + NADH => 14-methyl-pentadecanoyl-ACP + NAD+ | cytosol | 1.3.1.9 | A1YO_RS13365 | -
EAR4M5x: 4-methyl-trans-pent-2-enoyl-ACPNAD+ oxidoreductase (A-specific) | 4-methyl-trans-pent-2-enoyl-ACP + H+ + NADH => 4-methyl-pentanoyl-ACP + NAD+ | cytosol | 1.3.1.9 | A1YO_RS13365 | -
EAR6M7x: 6-methyl-trans-hept-2-enoyl-ACPNAD+ oxidoreductase (A-specific) | 6-methyl-trans-hept-2-enoyl-ACP + H+ + NADH => 6-methyl-heptanoyl-ACP + NAD+ | cytosol | 1.3.1.9 | A1YO_RS13365 | -
EAR8M9x: 8-methyl-trans-non-2-enoyl-ACPNAD+ oxidoreductase (A-specific) | 8-methyl-trans-non-2-enoyl-ACP + H+ + NADH => 8-methyl-nonanoyl-ACP + NAD+ | cytosol | 1.3.1.9 | A1YO_RS13365 | -
ECOAH12: 3-hydroxyacyl-CoA dehydratase (3-hydroxyisobutyryl-CoA) | 2-Methylprop-2-enoyl-CoA + H2O => (S)-3-Hydroxyisobutyryl-CoA | cytosol | 4.2.1.17 | A1YO_RS08580 or A1YO_RS01065 | -
ECOAH9: 2-Methylprop-2-enoyl-CoA (2-Methylbut-2-enoyl-CoA) | 2-methylcrotonoyl-CoA(4-) + H2O <=> (2S,3S)-3-hydroxy-2-methylbutanoyl-CoA(4-) | cytosol | 4.2.1.17 | A1YO_RS01065 or A1YO_RS08580 | -
HACD9: 3-hydroxyacyl-CoA dehydrogenase (2-Methylacetoacetyl-CoA) | (2S,3S)-3-hydroxy-2-methylbutanoyl-CoA(4-) + NAD+ <=> 2-methylacetoacetyl-CoA(4-) + H+ + NADH | cytosol | 1.1.1.35 | ((A1YO_RS01065 or A1YO_RS08580) and unknown gene) or (A1YO_RS01065 or A1YO_RS08580) | -
FACOAL140i: Fatty-Acid- Coenzyme A Ligase (Tetradecanoate) | ATP + CoA + tetradecanoate (n-C14:0) => AMP + Diphosphate + Tetradecanoyl-CoA (n-C14:0CoA) | cytosol | 6.2.1.3 | A1YO_RS11150 or WP_032155551.1 | -
FACOAL160i: C160 Fatty Acid Activation | ATP + CoA + Hexadecanoate (n-C16:0) => AMP + Palmitoyl-CoA (n-C16:0CoA) + Diphosphate | cytosol | 6.2.1.3 | A1YO_RS11150 or WP_032155551.1 | -
FACOAL161: Fatty-Acid- Coenzyme A Ligase (Hexadecenoate) | ATP + CoA + Hexadecenoate (n-C16:1) <=> AMP + Hexadecenoyl-CoA (n-C16:1CoA) + Diphosphate | cytosol | - | A1YO_RS11150 or WP_032155551.1 | -
FACOAL180i: C180 Fatty Acid Activation | ATP + CoA + octadecanoate (n-C18:0) => AMP + Diphosphate + Stearoyl-CoA (n-C18:0CoA) | cytosol | 6.2.1.3 | WP_032155551.1 or A1YO_RS11150 | -
FACOAL181i: C181 Fatty Acid Activation | ATP + CoA + octadecenoate (n-C18:1) => AMP + Octadecenoyl-CoA (n-C18:1CoA) + Diphosphate | cytosol | 6.2.1.3 | WP_032155551.1 or A1YO_RS11150 | -
FACOALAI15: fatty-acid--CoA ligase (ANTEISO15) | ATP + CoA + Fatty acid (Anteiso-C15:0) <=> fa4coa,Anteiso-C15:0 CoA Anteisopentadecanoyl-CoA + AMP + Diphosphate | cytosol | 6.2.1.3 | A1YO_RS11150 or WP_032155551.1 | -
FACOALAI17: fatty-acid--CoA ligase (ANTEISO17) | ATP + CoA + Fatty acid (Anteiso-C17:0) <=> fa12coa,Anteiso-C17:0 CoA Anteisoheptadecanoyl-CoA + AMP + Diphosphate | cytosol | 6.2.1.3 | A1YO_RS11150 or WP_032155551.1 | -
FACOALI14: fatty-acid--CoA ligase (ISO14) | ATP + CoA + Fatty acid (Iso-C14:0) <=> AMP + fa1coa,Iso-C14:0 CoA Isotetradecanoyl-CoA + Diphosphate | cytosol | 6.2.1.3 | WP_032155551.1 or A1YO_RS11150 | -
FACOALI15: fatty-acid--CoA ligase (ISO15) | ATP + CoA + Fatty acid (Iso-C15:0) <=> AMP + fa3coa,Iso-C15:0 CoA Isopentadecanoyl-CoA + Diphosphate | cytosol | 6.2.1.3 | WP_032155551.1 or A1YO_RS11150 | -
FACOALI16: fatty-acid--CoA ligase (ISO16) | ATP + CoA + Fatty acid (iso-C16:0) <=> AMP + fa6coa,Iso-C16:0 CoA Isohexadecanoyl-CoA + Diphosphate | cytosol | 6.2.1.3 | A1YO_RS11150 or WP_032155551.1 | -
FACOALI17: fatty-acid--CoA ligase (ISO17) | ATP + CoA + Fatty acid (Iso-C17:0) <=> AMP + fa11coa, Iso-C17:0 CoA Isoheptadecanoyl-CoA + Diphosphate | cytosol | 6.2.1.3 | WP_032155551.1 or A1YO_RS11150 | -
HACD1: 3-hydroxyacyl-CoA dehydrogenase (acetoacetyl-CoA) | Acetoacetyl-CoA + H+ + NADH <=> (S)-3-hydroxybutanoyl-CoA(4-) + NAD+ | cytosol | 1.1.1.35 | ((A1YO_RS01065 or A1YO_RS08580) and unknown gene) or (A1YO_RS08580 or A1YO_RS01065) | -
ECOAH1: 3-hydroxyacyl-CoA dehydratase (3-hydroxybutanoyl-CoA) | (S)-3-hydroxybutanoyl-CoA(4-) <=> crotonoyl-CoA(4-) + H2O | cytosol | 4.2.1.17 | A1YO_RS08580 or A1YO_RS01065 | -
HACD2: 3-hydroxyacyl-CoA dehydrogenase (3-oxohexanoyl-CoA) | 3-Oxohexanoyl-CoA + H+ + NADH <=> (S)-3-Hydroxyhexanoyl-CoA + NAD+ | cytosol | 1.1.1.35 | ((A1YO_RS08580 or A1YO_RS01065) and unknown gene) or (A1YO_RS08580 or A1YO_RS01065) | -
HACD3: 3-hydroxyacyl-CoA dehydrogenase (3-oxooctanoyl-CoA) | 3-Oxooctanoyl-CoA + H+ + NADH <=> (S)-3-Hydroxyoctanoyl-CoA + NAD+ | cytosol | 1.1.1.35 | (unknown gene and (A1YO_RS01065 or A1YO_RS08580)) or (A1YO_RS08580 or A1YO_RS01065) | -
ECOAH3: 3-hydroxyacyl-CoA dehydratase (3-hydroxyoctanoyl-CoA) | (S)-3-Hydroxyoctanoyl-CoA <=> H2O + trans-Oct-2-enoyl-CoA | cytosol | 4.2.1.17 | A1YO_RS01065 or A1YO_RS08580 | -
HACD4: 3-hydroxyacyl-CoA dehydrogenase (3-oxodecanoyl-CoA) | 3-Oxodecanoyl-CoA + H+ + NADH <=> (S)-3-Hydroxydecanoyl-CoA + NAD+ | cytosol | 1.1.1.35 | ((A1YO_RS08580 or A1YO_RS01065) and unknown gene) or (A1YO_RS08580 or A1YO_RS01065) | -
ECOAH4: 3-hydroxyacyl-CoA dehydratase (3-hydroxydecanoyl-CoA) | (S)-3-Hydroxydecanoyl-CoA <=> trans-Dec-2-enoyl-CoA + H2O | cytosol | 4.2.1.17 | A1YO_RS08580 or A1YO_RS01065 | -
HACD5: 3-hydroxyacyl-CoA dehydrogenase (3-oxododecanoyl-CoA) | 3-Oxododecanoyl-CoA + H+ + NADH <=> (S)-3-Hydroxydodecanoyl-CoA + NAD+ | cytosol | 1.1.1.35 | (unknown gene and (A1YO_RS08580 or A1YO_RS01065)) or (A1YO_RS01065 or A1YO_RS08580) | -
ECOAH5: 3-hydroxyacyl-CoA dehydratase (3-hydroxydodecanoyl-CoA) | (S)-3-Hydroxydodecanoyl-CoA <=> trans-Dodec-2-enoyl-CoA + H2O | cytosol | 4.2.1.17 | A1YO_RS01065 or A1YO_RS08580 | -
HACD6: 3-hydroxyacyl-CoA dehydrogenase (3-oxotetradecanoyl-CoA) | 3-Oxotetradecanoyl-CoA + H+ + NADH <=> (S)-3-Hydroxytetradecanoyl-CoA + NAD+ | cytosol | 1.1.1.35 | ((A1YO_RS08580 or A1YO_RS01065) and unknown gene) or (A1YO_RS01065 or A1YO_RS08580) | -
ECOAH6: 3-hydroxyacyl-CoA dehydratase (3-hydroxytetradecanoyl-CoA) | (S)-3-Hydroxytetradecanoyl-CoA <=> H2O + trans-Tetradec-2-enoyl-CoA | cytosol | 4.2.1.17 | A1YO_RS01065 or A1YO_RS08580 | -
HACD7: 3-hydroxyacyl-CoA dehydrogenase (3-oxohexadecanoyl-CoA) | 3-oxopalmitoyl-CoA(4-) + H+ + NADH <=> (S)-3-Hydroxyhexadecanoyl-CoA + NAD+ | cytosol | 1.1.1.35 | ((A1YO_RS01065 or A1YO_RS08580) and unknown gene) or (A1YO_RS08580 or A1YO_RS01065) | -
ECOAH7: 3-hydroxyacyl-CoA dehydratase (3-hydroxyhexadecanoyl-CoA) | (S)-3-Hydroxyhexadecanoyl-CoA <=> H2O + trans-Hexadec-2-enoyl-CoA | cytosol | 4.2.1.17 | A1YO_RS01065 or A1YO_RS08580 | -
HADPCOADH3: 3-hydroxyadipyl-CoA dehydrogenase (NADH) | (3S)-3-Hydroxyadipyl-CoA + NAD+ => H+ + NADH + 3-Oxoadipyl-CoA | cytosol | 1.1.1.35 | (unknown gene and (A1YO_RS01065 or A1YO_RS08580)) or (A1YO_RS01065 or A1YO_RS08580) | -
RE0578C: Palmitoyl Coenzyme A Hydrolase | docosanoylcoa + H2O <=> CoA + Behenic acid + H+ | cytosol | - | A1YO_RS17925 or A1YO_RS09435 | -
RE0579C: Palmitoyl Coenzyme A Hydrolase | H2O + tetracosanoyl-CoA (n-C24:0CoA) <=> CoA + H+ + lignocerate | cytosol | 3.1.2.2 | A1YO_RS17925 or A1YO_RS09435 | -
RE3237C: RE3237 | H2O + nervonyl coenzyme A <=> CoA + H+ + nervonate | cytosol | - | A1YO_RS17925 or A1YO_RS09435 | -
RE3238C: RE3238 | 11-cis-eicosenoyl-CoA + H2O <=> Eicosenoic acid + CoA + H+ | cytosol | - | A1YO_RS17925 or A1YO_RS09435 | -
RE3239C: RE3239 | cis-13-docosenoyl-CoA + H2O <=> CoA + docosenoic acid (C22:1) + H+ | cytosol | - | A1YO_RS09435 or A1YO_RS17925 | -

Genes: A1YO_RS14210, A1YO_RS14220, A1YO_RS14200, A1YO_RS08665, A1YO_RS13365, A1YO_RS08580, A1YO_RS01065, A1YO_RS11150, WP_032155551.1, A1YO_RS17925, A1YO_RS09435